Model Exported from COBRA Toolbox (Yu-sysbio/iBag): genome-scale metabolic model of an organism or community that the file does not name
File iBag597.xml in the GitHub repository Yu-sysbio/iBag.

The model has 758 reactions, 633 metabolites and 597 genes. Metabolites by compartment: cytoplasm 563, extracellular 70.

Subsystems (reactions, genes):
- 5. Amino acid metabolism: 147, 138
- 1. Carbohydrate metabolism: 138, 150
- 4. Nucleotide metabolism: 105, 62
- 8. Metabolism of cofactors and vitamins: 93, 86
- 3. Lipid metabolism: 89, 60
- Reactions with no subsystem: 79, 97
- Exchange and demand reactions: 71, 0
- 9. Metabolism of terpenoids and polyketides: 19, 16
- 2. Energy metabolism: 8, 18
- 7. Glycan biosynthesis and metabolism: 5, 5
- 6. Metabolism of other amino acids: 3, 3
- Others: 1, 2

Biomass reaction Biomass: 0.165 AMP + 71.94 ATP + 0.126 CMP + 0.2028 GMP + 0.1279 Glycine + 71.94 H2O + 0.1012 L_Alanine + 0.0563 L_Arginine + 0.1767 L_Asparagine + 0.1754 L_Aspartate + 0.2022 L_Cysteine + 0.2382 L_Glutamate + 0.3595 L_Glutamine + 0.0844 L_Histidine + 0.0671 L_Isoleucine + 0.1822 L_Leucine + 0.1956 L_Lysine + 0.0617 L_Methionine + 0.0866 L_Phenylalanine + 0.4334 L_Proline + 0.1228 L_Serine + 0.0814 L_Threonine + 0.0472 L_Tryptophan + 0.0646 L_Tyrosine + 0.0922 L_Valine + 0.0375 Lipid + 0.0176 Lipoteichoic_acid + 0.119 Peptidoglycan + Polysaccharide + 0.136 UMP + 0.0967 dAMP + 0.084 dCMP + 0.084 dGMP + 0.0967 dTMP => 71.94 ADP + Biomass + 71.94 Phosphate